Pathway: Metabolic pathways - Dechloromonas aquae (part 5 of 5)
KEGG pathway daj01100
Organism: Dechloromonas aquae (Prokaryotes > Bacteria > Betaproteobacteria > Dechloromonas)
Genes are placed on KEGG's reference pathway by orthology. The organism may not use every step.
Only part of this genome's gene assignments is listed here.

Further reactions
Xanthine <=> Xanthosine 5'-phosphate. Xanthosine 5'-phosphate + Diphosphate <=> Xanthine + 5-Phospho-alpha-D-ribose 1-diphosphate (R02142, EC 2.4.2.8). Catalysed by hypoxanthine phosphoribosyltransferase: VX159_02755.
Xanthosine 5'-phosphate <=> Xanthosine. Xanthosine 5'-phosphate + H2O <=> Xanthosine + Orthophosphate (R02719, EC 3.1.3.5). Catalysed by 5'/3'-nucleotidase: surE.
dGTP <=> dGMP. dGTP + H2O <=> dGMP + Diphosphate (R01855, EC 3.6.1.-). Catalysed by XTP/dITP diphosphohydrolase: rdgB (VX159_01775).
dGTP <=> Deoxyguanosine. dGTP + H2O <=> Deoxyguanosine + Triphosphate (R01856, EC 3.1.5.1). Catalysed by dGTPase: dgt (VX159_07900).
Deoxyguanosine <=> dGMP. dGMP + H2O <=> Deoxyguanosine + Orthophosphate (R01968, EC 3.1.3.5). Catalysed by 5'/3'-nucleotidase: surE.
Tetrahydrofolate <=> 10-Formyltetrahydrofolate. 10-Formyltetrahydrofolate + H2O <=> Formate + Tetrahydrofolate (R00944, EC 3.5.1.10). Catalysed by formyltetrahydrofolate deformylase: purU (VX159_16160).
Tetrahydrofolate <=> 5,10-Methenyltetrahydrofolate. 5'-Phosphoribosylglycinamide + 5,10-Methenyltetrahydrofolate + H2O <=> 5'-Phosphoribosyl-N-formylglycinamide + Tetrahydrofolate (R04326, EC 2.1.2.2). Catalysed by phosphoribosylglycinamide formyltransferase 1: purN.
Thiosulfate <=> Sulfite. Thiosulfate + Cyanide ion <=> Sulfite + Thiocyanate (R01931, EC 2.8.1.1). Catalysed by thiosulfate/3-mercaptopyruvate sulfurtransferase: VX159_11460.
Adenosine <=> Adenine. Adenosine + Orthophosphate <=> Adenine + alpha-D-Ribose 1-phosphate (R01561, EC 2.4.2.1). Catalysed by purine-nucleoside/S-methyl-5'-thioadenosine phosphorylase / adenosine deaminase: pgeF.
AMP <=> Adenine. AMP + Diphosphate <=> Adenine + 5-Phospho-alpha-D-ribose 1-diphosphate (R00190, EC 2.4.2.7). Catalysed by adenine phosphoribosyltransferase: VX159_02760.
ATP <=> 3',5'-Cyclic AMP. ATP <=> 3',5'-Cyclic AMP + Diphosphate (R00089, EC 4.6.1.1). Catalysed by adenylate cyclase: VX159_10925.
3',5'-Cyclic AMP <=> AMP. 3',5'-Cyclic AMP + H2O <=> AMP (R00191, EC 3.1.4.53). Catalysed by 3',5'-cyclic-AMP phosphodiesterase: VX159_16175.
dATP <=> dADP. dATP + Pyruvate <=> dADP + Phosphoenolpyruvate (R01138, EC 2.7.1.40). Catalysed by pyruvate kinase: pyk.
dADP <=> dAMP. ATP + dAMP <=> ADP + dADP (R01547, EC 2.7.4.3). Catalysed by adenylate kinase: adk.
dAMP <=> Deoxyadenosine. dAMP + H2O <=> Deoxyadenosine + Orthophosphate (R02088, EC 3.1.3.5). Catalysed by 5'/3'-nucleotidase: surE.
Cob(I)yrinate a,c diamide <=> Adenosyl cobyrinate a,c diamide. Cob(I)yrinate a,c diamide + ATP <=> Adenosyl cobyrinate a,c diamide + Triphosphate (R05220, EC 2.5.1.17). Catalysed by cob(I)alamin adenosyltransferase: cobO.
1-(5'-Phosphoribosyl)-5-amino-4-imidazolecarboxamide <=> 5-Amino-4-imidazolecarboxyamide. 1-(5'-Phosphoribosyl)-5-amino-4-imidazolecarboxamide + Diphosphate <=> 5-Amino-4-imidazolecarboxyamide + 5-Phospho-alpha-D-ribose 1-diphosphate (R04378, EC 2.4.2.7). Catalysed by adenine phosphoribosyltransferase: VX159_02760.
IMP <=> Hypoxanthine. IMP + Diphosphate <=> Hypoxanthine + 5-Phospho-alpha-D-ribose 1-diphosphate (R01132, EC 2.4.2.8). Catalysed by hypoxanthine phosphoribosyltransferase: VX159_02755.
Dimethylallyl diphosphate <=> tRNA containing 6-isopentenyladenosine. Dimethylallyl diphosphate + tRNA adenine <=> Diphosphate + tRNA containing 6-isopentenyladenosine (R01122, EC 2.5.1.75). Catalysed by tRNA dimethylallyltransferase: miaA (VX159_11975).
D-Fructose <=> D-Fructose 6-phosphate. ATP + D-Fructose <=> ADP + D-Fructose 6-phosphate (R00760, EC 2.7.1.4). Catalysed by fructokinase: VX159_15845.
D-Fructose 1-phosphate <=> Glycerone phosphate. D-Fructose 1-phosphate <=> Glycerone phosphate + D-Glyceraldehyde (R02568, EC 4.1.2.13). Catalysed by fructose-bisphosphate aldolase, class II: fba.
CMP <=> Cytidine. CMP + H2O <=> Cytidine + Orthophosphate (R00511, EC 3.1.3.5). Catalysed by 5'/3'-nucleotidase: surE.
dCTP <=> dUTP. dCTP + H2O <=> dUTP + Ammonia (R02325, EC 3.5.4.13). Catalysed by dCTP deaminase: dcd (VX159_13220).
dUDP <=> dUMP. ATP + dUMP <=> ADP + dUDP (R02098, EC 2.7.4.9). Catalysed by dTMP kinase: tmk.
L-Serine <=> 5,10-Methylenetetrahydromethanopterin. L-Serine + 5,6,7,8-Tetrahydromethanopterin <=> 5,10-Methylenetetrahydromethanopterin + Glycine + H2O (R09099, EC 2.1.2.1). Catalysed by glycine hydroxymethyltransferase: glyA.
Chitobiose <=> N-Acetyl-D-glucosamine. Chitobiose + H2O <=> 2 N-Acetyl-D-glucosamine (R00022, EC 3.2.1.52). Catalysed by beta-N-acetylhexosaminidase: nagZ (VX159_06850).
Uroporphyrinogen I <=> Coproporphyrinogen I. Uroporphyrinogen I <=> Coproporphyrinogen I + 4 CO2 (R04972, EC 4.1.1.37). Catalysed by uroporphyrinogen decarboxylase: hemE.
Hydroxyproline <=> L-1-Pyrroline-3-hydroxy-5-carboxylate. Hydroxyproline + NAD+ <=> L-1-Pyrroline-3-hydroxy-5-carboxylate + NADH + H+ (R03291, EC 1.5.1.2). Catalysed by pyrroline-5-carboxylate reductase: proC.
Hydroxyproline <=> L-1-Pyrroline-3-hydroxy-5-carboxylate. Hydroxyproline + NADP+ <=> L-1-Pyrroline-3-hydroxy-5-carboxylate + NADPH + H+ (R03293, EC 1.5.1.2). Catalysed by pyrroline-5-carboxylate reductase: proC.
alpha-D-Ribose 1-phosphate <=> D-Ribose 5-phosphate (R01057, EC 5.4.2.2). Catalysed by phosphomannomutase / phosphoglucomutase: VX159_03740.
UMP <=> Uridine. UMP + H2O <=> Uridine + Orthophosphate (R00963, EC 3.1.3.5). Catalysed by 5'/3'-nucleotidase: surE.
UMP <=> Uracil. UMP + Diphosphate <=> Uracil + 5-Phospho-alpha-D-ribose 1-diphosphate (R00966, EC 2.4.2.9). Catalysed by uracil phosphoribosyltransferase: upp (VX159_07650); pyrimidine operon attenuation protein / uracil phosphoribosyltransferase: pyrR (VX159_00785).
Thiamin diphosphate <=> Thiamin monophosphate. Thiamin diphosphate + H2O <=> Thiamin monophosphate + Orthophosphate (R00615, EC 3.6.1.-). Catalysed by ribosome biogenesis GTPase / thiamine phosphate phosphatase: rsgA.
Thiamin diphosphate <=> Thiamin triphosphate. Thiamin diphosphate + ADP <=> Thiamin triphosphate + AMP (R11319, EC 2.7.4.3). Catalysed by adenylate kinase: adk.
2-Polyprenyl-6-methoxy-1,4-benzoquinone <=> 2-Polyprenyl-3-methyl-6-methoxy-1,4-benzoquinone. 2-Polyprenyl-6-methoxy-1,4-benzoquinone + S-Adenosyl-L-methionine <=> 2-Polyprenyl-3-methyl-6-methoxy-1,4-benzoquinone + S-Adenosyl-L-homocysteine (R08774). Catalysed by demethylmenaquinone methyltransferase / 2-methoxy-6-polyprenyl-1,4-benzoquinol methylase: ubiE.
UDP-N-acetylmuramoyl-L-alanyl-gamma-D-glutamyl-meso-2,6-diaminopimelate <=> UDP-N-acetylmuramoyl-L-alanyl-D-glutamyl-6-carboxy-L-lysyl-D-alanyl-D-alanine. ATP + UDP-N-acetylmuramoyl-L-alanyl-gamma-D-glutamyl-meso-2,6-diaminopimelate + D-Alanyl-D-alanine <=> ADP + Orthophosphate + UDP-N-acetylmuramoyl-L-alanyl-D-glutamyl-6-carboxy-L-lysyl-D-alanyl-D-alanine (R04617, EC 6.3.2.10). Catalysed by UDP-N-acetylmuramoyl-tripeptide--D-alanyl-D-alanine ligase: murF (VX159_13360).
UDP-N-acetylmuramoyl-L-alanyl-D-glutamyl-6-carboxy-L-lysyl-D-alanyl-D-alanine <=> Undecaprenyl-diphospho-N-acetylmuramoyl-L-alanyl-D-glutamyl-meso-2,6-diaminopimeloyl-D-alanyl-D-alanine. UDP-N-acetylmuramoyl-L-alanyl-D-glutamyl-6-carboxy-L-lysyl-D-alanyl-D-alanine + di-trans,poly-cis-Undecaprenyl phosphate <=> UMP + Undecaprenyl-diphospho-N-acetylmuramoyl-L-alanyl-D-glutamyl-meso-2,6-diaminopimeloyl-D-alanyl-D-alanine (R05630, EC 2.7.8.13). Catalysed by phospho-N-acetylmuramoyl-pentapeptide-transferase: mraY (VX159_13355).
Undecaprenyl-diphospho-N-acetylmuramoyl-L-alanyl-D-glutamyl-meso-2,6-diaminopimeloyl-D-alanyl-D-alanine <=> Undecaprenyl-diphospho-N-acetylmuramoyl-(N-acetylglucosamine)-L-alanyl-D-glutamyl-meso-2,6-diaminopimeloyl-D-alanyl-D-alanine. Undecaprenyl-diphospho-N-acetylmuramoyl-L-alanyl-D-glutamyl-meso-2,6-diaminopimeloyl-D-alanyl-D-alanine + UDP-N-acetyl-alpha-D-glucosamine <=> Undecaprenyl-diphospho-N-acetylmuramoyl-(N-acetylglucosamine)-L-alanyl-D-glutamyl-meso-2,6-diaminopimeloyl-D-alanyl-D-alanine + UDP (R05032, EC 2.4.1.227). Catalysed by UDP-N-acetylglucosamine--N-acetylmuramyl-(pentapeptide) pyrophosphoryl-undecaprenol N-acetylglucosamine transferase: murG (VX159_13340).
Phenylacetyl-CoA <=> Phenylacetic acid. Phenylacetyl-CoA + H2O <=> Phenylacetic acid + CoA (R09840, EC 3.1.2.-). Catalysed by acyl-CoA thioesterase: paaI (VX159_15075).
3-Hydroxyanthranilate <=> Cinnavalininate. 2 3-Hydroxyanthranilate + 4 Oxygen <=> Cinnavalininate + 2 Superoxide + 2 Hydrogen peroxide + 2 H+ (R02670, EC 1.11.1.6). Catalysed by catalase: VX159_02610.
Nicotinate D-ribonucleotide <=> Deamino-NAD+. Deamino-NAD+ + H2O <=> AMP + Nicotinate D-ribonucleotide (R03004, EC 3.6.1.22). Catalysed by NAD+ diphosphatase: nudC (VX159_09340).
Nicotinate D-ribonucleotide <=> Nicotinate D-ribonucleoside. Nicotinate D-ribonucleotide + H2O <=> Nicotinate D-ribonucleoside + Orthophosphate (R03346, EC 3.1.3.5). Catalysed by 5'/3'-nucleotidase: surE.
dGDP <=> dGTP. dGTP + Pyruvate <=> dGDP + Phosphoenolpyruvate (R01858, EC 2.7.1.40). Catalysed by pyruvate kinase: pyk.
dGDP <=> dGMP. ATP + dGMP <=> ADP + dGDP (R02090, EC 2.7.4.8). Catalysed by guanylate kinase: gmk.
L-Alanine <=> Pyruvate. L-Alanine + NAD+ + H2O <=> Pyruvate + Ammonia + NADH + H+ (R00396, EC 1.4.1.1). Catalysed by alanine dehydrogenase: ald (VX159_07945).
L-Alanine <=> D-Alanine (R00401, EC 5.1.1.1). Catalysed by alanine racemase: alr (VX159_07555).
Formate <=> CO2. Formate + NAD+ <=> H+ + CO2 + NADH (R00519, EC 1.17.1.9). Catalysed by formate dehydrogenase major subunit: fdnG (VX159_16305); formate dehydrogenase iron-sulfur subunit: fdxH (VX159_16300).
Indole <=> L-Tryptophan. L-Serine + Indole <=> L-Tryptophan + H2O (R00674, EC 4.2.1.20). Catalysed by tryptophan synthase alpha chain: trpA.
O-Phospho-L-serine <=> L-Cysteine. O-Phospho-L-serine + Hydrogen sulfide <=> L-Cysteine + Orthophosphate (R07274, EC 2.5.1.47). Catalysed by cysteine synthase: cysK.
Thymidine <=> dTMP. dTMP + H2O <=> Thymidine + Orthophosphate (R01569, EC 3.1.3.5). Catalysed by 5'/3'-nucleotidase: surE.
7,8-Diaminononanoate <=> 8-Amino-7-(carboxyamino)nonanoate. 7,8-Diaminononanoate + CO2 <=> 8-Amino-7-(carboxyamino)nonanoate (R12933, EC 6.3.3.3). Catalysed by dethiobiotin synthetase: bioD.
3-Hydroxypimeloyl-CoA <=> 3-Oxopimeloyl-CoA. 3-Hydroxypimeloyl-CoA + NAD+ <=> 3-Oxopimeloyl-CoA + NADH + H+ (R05305, EC 1.1.1.35). Catalysed by 3-hydroxyacyl-CoA dehydrogenase / enoyl-CoA hydratase / 3-hydroxybutyryl-CoA epimerase: VX159_05765.
Biotin <=> Biotinyl-5'-AMP. ATP + Biotin <=> Diphosphate + Biotinyl-5'-AMP (R01074, EC 6.3.4.15). Catalysed by BirA family transcriptional regulator, biotin operon repressor / biotin---[acetyl-CoA-carboxylase] ligase: VX159_01950.
Biotinyl-5'-AMP <=> Holo-[carboxylase]. Biotinyl-5'-AMP + Apo-[carboxylase] <=> AMP + Holo-[carboxylase] (R05145, EC 6.3.4.15). Catalysed by BirA family transcriptional regulator, biotin operon repressor / biotin---[acetyl-CoA-carboxylase] ligase: VX159_01950.
O-Acetyl-L-serine <=> S-Sulfo-L-cysteine. O-Acetyl-L-serine + Thiosulfate <=> S-Sulfo-L-cysteine + Acetate (R03132, EC 2.5.1.144). Catalysed by S-sulfo-L-cysteine synthase (O-acetyl-L-serine-dependent): cysM (VX159_08670).
Reduced FMN <=> Dimethylbenzimidazole. Reduced FMN + Oxygen <=> Dimethylbenzimidazole + D-Erythrose 4-phosphate + H2O (R09083, EC 1.13.11.79). Catalysed by 5,6-dimethylbenzimidazole synthase: bluB (VX159_15510).
2-Hydroxyhepta-2,4-dienedioate <=> 2,4-Dihydroxyhept-2-enedioate. 2-Hydroxyhepta-2,4-dienedioate + H2O <=> 2,4-Dihydroxyhept-2-enedioate (R06897, EC 4.2.1.-). Catalysed by 2-oxo-hept-3-ene-1,7-dioate hydratase: hpaH (VX159_15190).
2-Oxohept-3-enedioate <=> 2,4-Dihydroxyhept-2-enedioate. 2-Oxohept-3-enedioate + H2O <=> 2,4-Dihydroxyhept-2-enedioate (R04132, EC 4.2.1.-). Catalysed by 2-oxo-hept-3-ene-1,7-dioate hydratase: hpaH.
Molybdoenzyme molybdenum cofactor <=> Guanylyl molybdenum cofactor. Molybdoenzyme molybdenum cofactor + GTP <=> Guanylyl molybdenum cofactor + Diphosphate (R11581, EC 2.7.7.77). Catalysed by molybdenum cofactor guanylyltransferase: mobA (VX159_01635).
5-Oxoproline <=> L-Glutamate. ATP + 5-Oxoproline + 2 H2O <=> ADP + Orthophosphate + L-Glutamate (R00251, EC 3.5.2.9). Catalysed by 5-oxoprolinase (ATP-hydrolysing) subunit A: VX159_01520.
Propanoate <=> Propanoyl-CoA. ATP + Propanoate + CoA <=> AMP + Diphosphate + Propanoyl-CoA (R00925, EC 6.2.1.1). Catalysed by acetyl-CoA synthetase: acs.
3,4-Dihydroxymandelaldehyde <=> 3,4-Dihydroxyphenylethyleneglycol. 3,4-Dihydroxyphenylethyleneglycol + NAD+ <=> 3,4-Dihydroxymandelaldehyde + NADH + H+ (R04880, EC 1.1.1.1). Catalysed by alcohol dehydrogenase, propanol-preferring: adhP.
L-Glutamate 5-semialdehyde <=> L-Glutamate. L-Glutamate 5-semialdehyde + NAD+ + H2O <=> L-Glutamate + NADH + H+ (R00245, EC 1.2.1.88). Catalysed by RHH-type transcriptional regulator, proline utilization regulon repressor / proline dehydrogenase / delta 1-pyrroline-5-carboxylate dehydrogenase: putA.
sn-Glycerol 3-phosphate <=> 1-Acyl-sn-glycerol 3-phosphate. Acyl phosphate + sn-Glycerol 3-phosphate <=> 1-Acyl-sn-glycerol 3-phosphate + Orthophosphate (R12241, EC 2.3.1.275). Catalysed by acyl phosphate:glycerol-3-phosphate acyltransferase: plsY (VX159_13600).
1,2-Diacyl-sn-glycerol <=> Phosphatidate. ATP + 1,2-Diacyl-sn-glycerol <=> ADP + Phosphatidate (R02240, EC 2.7.1.107). Catalysed by diacylglycerol kinase (ATP): VX159_13910.
CDP-diacylglycerol <=> Phosphatidylglycerophosphate. CDP-diacylglycerol + sn-Glycerol 3-phosphate <=> CMP + Phosphatidylglycerophosphate (R01801, EC 2.7.8.5). Catalysed by CDP-diacylglycerol---glycerol-3-phosphate 3-phosphatidyltransferase: pgsA (VX159_07595).
Cardiolipin <=> Phosphatidylglycerol. 2 Phosphatidylglycerol <=> Cardiolipin + Glycerol (R07390, EC 2.7.8.-). Catalysed by cardiolipin synthase A/B: clsB (VX159_01890).
D-Glucose 6-phosphate <=> D-Fructose 6-phosphate (R00771, EC 5.3.1.9). Catalysed by glucose-6-phosphate isomerase: pgi.
Cys-Gly <=> Glycine + L-Cysteine. Cys-Gly + H2O <=> L-Cysteine + Glycine (R00899, EC 3.4.11.2). Catalysed by aminopeptidase N: pepN (VX159_02660).
R-S-Cysteinylglycine <=> S-Substituted L-cysteine. R-S-Cysteinylglycine + H2O <=> S-Substituted L-cysteine + Glycine (R04951, EC 3.4.11.2). Catalysed by aminopeptidase N: pepN.
Glutathione disulfide <=> Glutathione. Hydrogen peroxide + 2 Glutathione <=> Glutathione disulfide + 2 H2O (R00274, EC 1.11.1.9). Catalysed by glutathione peroxidase: VX159_02425.
L-Fuculose 1-phosphate <=> Glycerone phosphate. L-Fuculose 1-phosphate <=> Glycerone phosphate + (S)-Lactaldehyde (R02262, EC 4.1.2.17). Catalysed by L-fuculose-phosphate aldolase: VX159_03505.
L-Asparagine <=> L-Aspartate. ATP + L-Aspartate + L-Glutamine + H2O <=> AMP + Diphosphate + L-Asparagine + L-Glutamate (R00578, EC 6.3.5.4). Catalysed by asparagine synthase (glutamine-hydrolysing): asnB (VX159_15420).
ITP <=> IMP. ITP + H2O <=> IMP + Diphosphate (R00720, EC 3.6.1.66). Catalysed by XTP/dITP diphosphohydrolase: rdgB.
ITP <=> IDP. ATP + IDP <=> ADP + ITP (R00722, EC 2.7.4.6). Catalysed by nucleoside-diphosphate kinase: ndk.
Ethanol <=> Acetaldehyde. Ethanol + NAD+ <=> Acetaldehyde + NADH + H+ (R00754, EC 1.1.1.1). Catalysed by alcohol dehydrogenase, propanol-preferring: adhP.
Acyl-[acyl-carrier protein] <=> trans-2,3-Dehydroacyl-[acyl-carrier protein]. Acyl-[acyl-carrier protein] + NADP+ <=> trans-2,3-Dehydroacyl-[acyl-carrier protein] + NADPH + H+ (R01404, EC 1.3.1.10). Catalysed by enoyl-[acyl-carrier protein] reductase I: fabI.
Cob(I)alamin <=> Cobamide coenzyme. ATP + Cob(I)alamin <=> Triphosphate + Cobamide coenzyme (R01492, EC 2.5.1.17). Catalysed by cob(I)alamin adenosyltransferase: cobO.
Deoxycytidine <=> dCMP. dCMP + H2O <=> Deoxycytidine + Orthophosphate (R01664, EC 3.1.3.5). Catalysed by 5'/3'-nucleotidase: surE.
Nicotinamide-beta-riboside <=> Nicotinamide D-ribonucleotide. Nicotinamide D-ribonucleotide + H2O <=> Nicotinamide-beta-riboside + Orthophosphate (R02323, EC 3.1.3.5). Catalysed by 5'/3'-nucleotidase: surE.
Nicotinamide D-ribonucleotide <=> NAD+. NAD+ + H2O <=> AMP + Nicotinamide D-ribonucleotide (R00103, EC 3.6.1.22). Catalysed by NAD+ diphosphatase: nudC.
Nicotinamide D-ribonucleotide <=> NAD+. ATP + Nicotinamide D-ribonucleotide <=> Diphosphate + NAD+ (R00137, EC 2.7.7.18). Catalysed by nicotinate-nucleotide adenylyltransferase: nadD.
Deoxyuridine <=> dUMP. dUMP + H2O <=> Deoxyuridine + Orthophosphate (R02102, EC 3.1.3.5). Catalysed by 5'/3'-nucleotidase: surE.
beta-D-Fructose 6-phosphate <=> alpha-D-Glucose 6-phosphate. alpha-D-Glucose 6-phosphate <=> beta-D-Fructose 6-phosphate (R02740, EC 5.3.1.9). Catalysed by glucose-6-phosphate isomerase: pgi.
3-Oxoacyl-[acyl-carrier protein] <=> (3R)-3-Hydroxyacyl-[acyl-carrier protein]. (3R)-3-Hydroxyacyl-[acyl-carrier protein] + NADP+ <=> 3-Oxoacyl-[acyl-carrier protein] + NADPH + H+ (R02767, EC 1.1.1.100). Catalysed by 3-oxoacyl-[acyl-carrier protein] reductase: fabG.
(3R)-3-Hydroxyacyl-[acyl-carrier protein] <=> trans-2,3-Dehydroacyl-[acyl-carrier protein]. (3R)-3-Hydroxyacyl-[acyl-carrier protein] <=> trans-2,3-Dehydroacyl-[acyl-carrier protein] + H2O (R10208, EC 4.2.1.59). Catalysed by 3-hydroxyacyl-[acyl-carrier-protein] dehydratase: fabZ.
UDP-N-acetylmuramoyl-L-alanine <=> UDP-N-acetylmuramoyl-L-alanyl-D-glutamate. ATP + UDP-N-acetylmuramoyl-L-alanine + D-Glutamate <=> ADP + Orthophosphate + UDP-N-acetylmuramoyl-L-alanyl-D-glutamate (R02783, EC 6.3.2.9). Catalysed by UDP-N-acetylmuramoylalanine--D-glutamate ligase: murD (VX159_13350).
UDP-N-acetylmuramoyl-L-alanyl-gamma-D-glutamyl-L-lysine <=> UDPMurNAc(oyl-L-Ala-D-gamma-Glu-L-Lys-D-Ala-D-Ala). ATP + UDP-N-acetylmuramoyl-L-alanyl-gamma-D-glutamyl-L-lysine + D-Alanyl-D-alanine <=> ADP + Orthophosphate + UDPMurNAc(oyl-L-Ala-D-gamma-Glu-L-Lys-D-Ala-D-Ala) (R04573, EC 6.3.2.10). Catalysed by UDP-N-acetylmuramoyl-tripeptide--D-alanyl-D-alanine ligase: murF.
UDPMurNAc(oyl-L-Ala-D-gamma-Glu-L-Lys-D-Ala-D-Ala) <=> MurAc(oyl-L-Ala-D-gamma-Glu-L-Lys-D-Ala-D-Ala)-diphospho-undecaprenol. UDPMurNAc(oyl-L-Ala-D-gamma-Glu-L-Lys-D-Ala-D-Ala) + di-trans,poly-cis-Undecaprenyl phosphate <=> UMP + MurAc(oyl-L-Ala-D-gamma-Glu-L-Lys-D-Ala-D-Ala)-diphospho-undecaprenol (R05629, EC 2.7.8.13). Catalysed by phospho-N-acetylmuramoyl-pentapeptide-transferase: mraY.
MurAc(oyl-L-Ala-D-gamma-Glu-L-Lys-D-Ala-D-Ala)-diphospho-undecaprenol <=> Undecaprenyl-diphospho-N-acetylmuramoyl-(N-acetylglucosamine)-L-alanyl-gamma-D-glutamyl-L-lysyl-D-alanyl-D-alanine. MurAc(oyl-L-Ala-D-gamma-Glu-L-Lys-D-Ala-D-Ala)-diphospho-undecaprenol + UDP-N-acetyl-alpha-D-glucosamine <=> Undecaprenyl-diphospho-N-acetylmuramoyl-(N-acetylglucosamine)-L-alanyl-gamma-D-glutamyl-L-lysyl-D-alanyl-D-alanine + UDP (R05662, EC 2.4.1.227). Catalysed by UDP-N-acetylglucosamine--N-acetylmuramyl-(pentapeptide) pyrophosphoryl-undecaprenol N-acetylglucosamine transferase: murG.
XTP <=> Xanthosine 5'-phosphate. XTP + H2O <=> Xanthosine 5'-phosphate + Diphosphate (R02720, EC 3.6.1.66). Catalysed by XTP/dITP diphosphohydrolase: rdgB.
UDP-N-acetylmuramoyl-L-alanine <=> UDP-N-acetylmuramate. ATP + UDP-N-acetylmuramate + L-Alanine <=> ADP + Orthophosphate + UDP-N-acetylmuramoyl-L-alanine (R03193, EC 6.3.2.8). Catalysed by UDP-N-acetylmuramate--alanine ligase: murC (VX159_13335).
3'-AMP <=> Adenosine. 3'-AMP + H2O <=> Adenosine + Orthophosphate (R01562, EC 3.1.3.6). Catalysed by 5'/3'-nucleotidase: surE.
3'-UMP <=> Uridine. 3'-UMP + H2O <=> Uridine + Orthophosphate (R01877, EC 3.1.3.6). Catalysed by 5'/3'-nucleotidase: surE.
Carbamate <=> Carbamoyl phosphate. ATP + Carbamate <=> ADP + Carbamoyl phosphate (R01395, EC 6.3.5.5). Catalysed by carbamoyl-phosphate synthase large subunit: carB; carbamoyl-phosphate synthase small subunit: carA.
Hydrogen selenide <=> Selenophosphoric acid. ATP + Hydrogen selenide + H2O <=> AMP + Selenophosphoric acid + Orthophosphate (R03595, EC 2.7.9.3). Catalysed by selenide, water dikinase: selD (VX159_06625).
Selenophosphoric acid <=> L-Selenocysteinyl-tRNA(Sec). L-Seryl-tRNA(Sec) + Selenophosphoric acid <=> L-Selenocysteinyl-tRNA(Sec) + Orthophosphate (R08219, EC 2.9.1.1). Catalysed by L-seryl-tRNA(Ser) seleniumtransferase: selA (VX159_16285).
Glutaminyl-tRNA <=> L-Glutamyl-tRNA(Gln). Glutaminyl-tRNA + L-Glutamate + Orthophosphate + ADP <=> L-Glutamyl-tRNA(Gln) + L-Glutamine + ATP + H2O (R03905, EC 6.3.5.7). Catalysed by aspartyl-tRNA(Asn)/glutamyl-tRNA(Gln) amidotransferase subunit A: gatA (VX159_15615); aspartyl-tRNA(Asn)/glutamyl-tRNA(Gln) amidotransferase subunit B: gatB (VX159_15605); aspartyl-tRNA(Asn)/glutamyl-tRNA(Gln) amidotransferase subunit C: gatC (VX159_15620).
3'-CMP <=> Cytidine. 3'-CMP + H2O <=> Cytidine + Orthophosphate (R02370, EC 3.1.3.6). Catalysed by 5'/3'-nucleotidase: surE.
3-Hydroxyisovaleryl-CoA <=> 3-Methylcrotonyl-CoA. 3-Hydroxyisovaleryl-CoA <=> 3-Methylcrotonyl-CoA + H2O (R04137, EC 4.2.1.17). Catalysed by 3-hydroxyacyl-CoA dehydrogenase / enoyl-CoA hydratase / 3-hydroxybutyryl-CoA epimerase: VX159_05765.
(2S,3S)-3-Hydroxy-2-methylbutanoyl-CoA <=> 2-Methylacetoacetyl-CoA. (2S,3S)-3-Hydroxy-2-methylbutanoyl-CoA + NAD+ <=> 2-Methylacetoacetyl-CoA + NADH + H+ (R04203, EC 1.1.1.35). Catalysed by 3-hydroxyacyl-CoA dehydrogenase / enoyl-CoA hydratase / 3-hydroxybutyryl-CoA epimerase: VX159_05765.
(2S,3S)-3-Hydroxy-2-methylbutanoyl-CoA <=> 2-Methylbut-2-enoyl-CoA. (2S,3S)-3-Hydroxy-2-methylbutanoyl-CoA <=> 2-Methylbut-2-enoyl-CoA + H2O (R04204, EC 4.2.1.17). Catalysed by 3-hydroxyacyl-CoA dehydrogenase / enoyl-CoA hydratase / 3-hydroxybutyryl-CoA epimerase: VX159_05765.
2-Methylbut-2-enoyl-CoA <=> (S)-2-Methylbutanoyl-CoA. (S)-2-Methylbutanoyl-CoA + Acceptor <=> 2-Methylbut-2-enoyl-CoA + Reduced acceptor (R03172, EC 1.3.8.1). Catalysed by butyryl-CoA dehydrogenase: VX159_15710.
Selenohomocysteine <=> L-Selenomethionine. Selenohomocysteine + 5-Methyltetrahydropteroyltri-L-glutamate <=> L-Selenomethionine + Tetrahydropteroyltri-L-glutamate (R09365, EC 2.1.1.13). Catalysed by 5-methyltetrahydrofolate--homocysteine methyltransferase: metH.
L-Selenomethionine <=> Selenomethionyl-tRNA(Met). ATP + L-Selenomethionine + tRNA(Met) <=> AMP + Diphosphate + Selenomethionyl-tRNA(Met) (R04773, EC 6.1.1.10). Catalysed by methionyl-tRNA synthetase: metG (VX159_13235).
Guanosine 3'-phosphate <=> Guanosine. Guanosine 3'-phosphate + H2O <=> Guanosine + Orthophosphate (R02148, EC 3.1.3.6). Catalysed by 5'/3'-nucleotidase: surE.
trans-3-Chloroallyl aldehyde <=> trans-3-Chloro-2-propene-1-ol. trans-3-Chloro-2-propene-1-ol + NAD+ <=> trans-3-Chloroallyl aldehyde + NADH + H+ (R05233, EC 1.1.1.1). Catalysed by alcohol dehydrogenase, propanol-preferring: adhP.
cis-3-Chloroallyl aldehyde <=> cis-3-Chloro-2-propene-1-ol. cis-3-Chloro-2-propene-1-ol + NAD+ <=> cis-3-Chloroallyl aldehyde + NADH + H+ (R05234, EC 1.1.1.1). Catalysed by alcohol dehydrogenase, propanol-preferring: adhP.
cis-2-Chloro-4-carboxymethylenebut-2-en-1,4-olide <=> 2-Chloromaleylacetate. cis-2-Chloro-4-carboxymethylenebut-2-en-1,4-olide + H2O <=> 2-Chloromaleylacetate (R05511, EC 3.1.1.45). Catalysed by carboxymethylenebutenolidase: VX159_15320.
Cobalt-precorrin 3 <=> Cobalt-precorrin 4. Cobalt-precorrin 3 + S-Adenosyl-L-methionine <=> Cobalt-precorrin 4 + S-Adenosyl-L-homocysteine (R05809, EC 2.1.1.131). Catalysed by precorrin-3B C17-methyltransferase / cobalt-factor III methyltransferase: cobJ.
4-Fluoromuconolactone <=> 2-Maleylacetate. 4-Fluoromuconolactone + H2O <=> 2-Maleylacetate + Hydrofluoric acid (R08121, EC 3.1.1.45). Catalysed by carboxymethylenebutenolidase: VX159_15320.
(S)-2-Aminobutanoate <=> gamma-L-Glutamyl-L-2-aminobutyrate. ATP + L-Glutamate + (S)-2-Aminobutanoate <=> ADP + Orthophosphate + gamma-L-Glutamyl-L-2-aminobutyrate (R10993, EC 6.3.2.2). Catalysed by glutamate---cysteine ligase: gshA.
gamma-L-Glutamyl-L-2-aminobutyrate <=> Ophthalmate. ATP + gamma-L-Glutamyl-L-2-aminobutyrate + Glycine <=> ADP + Orthophosphate + Ophthalmate (R10994, EC 6.3.2.3). Catalysed by glutathione synthase: gshB.
Acyl-[acyl-carrier protein] <=> Acyl phosphate. Acyl-[acyl-carrier protein] + Orthophosphate <=> Acyl phosphate + Acyl-carrier protein (R12240, EC 2.3.1.274). Catalysed by phosphate acyltransferase: plsX (VX159_06750).
Acyl-[acyl-carrier protein] + Malonyl-[acyl-carrier protein] <=> 3-Oxoacyl-[acyl-carrier protein] + CO2 + Acyl-carrier protein (R02768, EC 2.3.1.179). Catalysed by 3-oxoacyl-[acyl-carrier-protein] synthase II: fabF.

Other genes on the map
ccoN (VX159_03995): cytochrome c oxidase cbb3-type subunit I [K00404; EC 7.1.1.9]
ccoO (VX159_04000): cytochrome c oxidase cbb3-type subunit II [K00405]
ccoP (VX159_04010): cytochrome c oxidase cbb3-type subunit III [K00406]
petA (VX159_04560): ubiquinol-cytochrome c reductase iron-sulfur subunit [K00411; EC 7.1.1.8]
atpB (VX159_00235): F-type H+-transporting ATPase subunit a [K02108]
atpE (VX159_00240): F-type H+-transporting ATPase subunit c [K02110]
atpA (VX159_00255): F-type H+/Na+-transporting ATPase subunit alpha [K02111; EC 7.1.2.2, 7.2.2.1]
atpD (VX159_00265): F-type H+/Na+-transporting ATPase subunit beta [K02112; EC 7.1.2.2, 7.2.2.1]
VX159_00270: F0F1 ATP synthase subunit epsilon [K02114]
atpG (VX159_00260): F-type H+-transporting ATPase subunit gamma [K02115]
VX159_09245: cytochrome c oxidase subunit 3 family protein [K02276; EC 7.1.1.9]
waaF (VX159_03755): lipopolysaccharide heptosyltransferase II [K02843; EC 2.4.99.24]
rfaQ (VX159_15445): lipopolysaccharide heptosyltransferase III [K02849; EC 2.4.99.25]
mtgA (VX159_00675): peptidoglycan glycosyltransferase [K03814; EC 2.4.99.28]
VX159_14855: penicillin-binding protein 1A [K05366; EC 2.4.99.28, 3.4.16.4]
mrdA (VX159_15640): penicillin-binding protein 2 [K05515; EC 3.4.16.4]

Modules complete in this genome
Valine/isoleucine biosynthesis, pyruvate => valine / 2-oxobutanoate => isoleucine (M00019)
Cysteine biosynthesis, serine => cysteine (M00021)
Shikimate pathway, phosphoenolpyruvate + erythrose-4P => chorismate (M00022)
Tryptophan biosynthesis, chorismate => tryptophan (M00023)
Phenylalanine biosynthesis, chorismate => phenylpyruvate => phenylalanine (M00024)
Tyrosine biosynthesis, chorismate => HPP => tyrosine (M00025)
Histidine biosynthesis, PRPP => histidine (M00026)
Ornithine biosynthesis, glutamate => ornithine (M00028)
De novo purine biosynthesis, PRPP + glutamine => IMP (M00048)
Adenine ribonucleotide biosynthesis, IMP => ADP,ATP (M00049)
Guanine ribonucleotide biosynthesis, IMP => GDP,GTP (M00050)
Cytochrome c oxidase, cbb3-type (M00156)
CMP-KDO biosynthesis, ribulose-5P => CMP-KDO (M00063)
ADP-LDmanHep biosynthesis, sedoheptulose-7P => ADP-LDmanHep (M00064)
NADH:quinone oxidoreductase, prokaryotes (M00144)
Succinate dehydrogenase, prokaryotes (M00149)
Citrate cycle, first carbon oxidation, oxaloacetate => 2-oxoglutarate (M00010)
Citrate cycle, second carbon oxidation, 2-oxoglutarate => oxaloacetate (M00011)
Glyoxylate cycle (M00012)
Glycolysis, core module involving three-carbon compounds (M00002)
Gluconeogenesis, oxaloacetate => fructose-6P (M00003)
Ubiquinone biosynthesis, prokaryotes, chorismate (+ polyprenyl-PP) => ubiquinol (M00117)
Glutathione biosynthesis, glutamate => glutathione (M00118)
Pentose phosphate pathway, non-oxidative phase, fructose-6P => ribose-5P (M00007)
Proline biosynthesis, glutamate => proline (M00015)
Lysine biosynthesis, succinyl-DAP pathway, aspartate => lysine (M00016)
Coenzyme A biosynthesis, pantothenate => CoA (M00120)
Heme biosynthesis, plants and bacteria, glutamate => heme (M00121)
Cobalamin biosynthesis, cobyrinate a,c-diamide => cobalamin (M00122)
Biotin biosynthesis, pimeloyl-ACP/CoA => biotin (M00123)
Assimilatory sulfate reduction, sulfate => H2S (M00176)
Denitrification, nitrate => nitrogen (M00529)
Cytochrome bc1 complex respiratory unit (M00151)
Glycine cleavage system (M00621)
Assimilatory nitrate reduction, nitrate => ammonia (M00531)
Dissimilatory nitrate reduction, nitrate => ammonia (M00530)
Isoleucine biosynthesis, threonine => 2-oxobutanoate => isoleucine (M00570)
Pimeloyl-ACP biosynthesis, BioC-BioH pathway, malonyl-ACP => pimeloyl-ACP (M00572)
F-type ATPase, prokaryotes and chloroplasts (M00157)
Leucine biosynthesis, 2-oxoisovalerate => 2-oxoisocaproate (M00432)
Fatty acid biosynthesis, elongation (M00083)
Pyruvate oxidation, pyruvate => acetyl-CoA (M00307)
beta-Oxidation (M00087)
Phosphatidylethanolamine (PE) biosynthesis, PA => PS => PE (M00093)
dTDP-L-Rha biosynthesis, Glc-1P => dTDP-L-Rha (M00793)
Lipoic acid biosynthesis, plants and bacteria, octanoyl-ACP => dihydrolipoyl-E2/H (M00881)
Proline degradation, proline => glutamate (M00970)
UDP-GlcNAc biosynthesis, prokaryotes, Fru-6P => UDP-GlcNAc (M00909)
UDP-MurNAc biosynthesis, Fru-6P => UDP-MurNAc (M00995)
PreQ1 biosynthesis, GTP => 7-Aminomethyl-7-deazaguanine (M00988)
UDP-GlcA/GalA biosynthesis, UDP-Glc => UDP-GlcA => UDP-GalA (M00999)
GDP-Man biosynthesis, Fru-6P => GDP-Man (M01000)
GDP-D-Rha biosynthesis, GDP-Man => GDP-D-Rha (M01018)
